cdm-EX_zn2_e1-no_metals_zincContext_Model (extrevaro/e-merlin): Tyrosine metabolism
Organism: Pseudomonas putida KT2440
4 reactions and 4 genes.
The model file names no subsystems; reactions are grouped by the subsystem or pathway that their identifiers have in BiGG, VMH, KEGG or MetaCyc, so a group may be only a fragment of its pathway.

1. 4 Hydroxyphenylpyruvateoxygen oxidoreductase, EC 1.13.11.27
   3-(4-Hydroxyphenyl)pyruvate + O2 => CO2 + Homogentisate C8H7O4  (cytosol)
   Genes: PP_3433

2. Homogentisateoxygen 1 2 oxidoreductase  decyclizing, EC 1.13.11.5
   Homogentisate C8H7O4 + O2 => 4 Maleylacetoacetate C8H6O6 + H+  (cytosol)
   Genes: PP_4621

3. Maleylacetoacetate isomerase, EC 5.2.1.2
   4 Maleylacetoacetate C8H6O6 => 4 Fumarylacetoacetate C8H6O6  (cytosol)
   Genes: PP_4619

4. Fumarylacetoacetase, EC 3.7.1.2
   4 Fumarylacetoacetate C8H6O6 + H2O => Acetoacetate + Fumarate + H+  (cytosol)
   Genes: PP_4620

Genes: PP_3433, PP_4620, PP_4621, PP_4619